Transport, solvent extrusion in an organism or community that the file does not name
Subsystem of SRR9222445.asm1 (Gibbons-Lab/2021_microbiome_course_data), a genome-scale metabolic model of an organism or community that the file does not name. It holds 18 reactions and 7 genes.
The model file names no subsystems; reactions are grouped by the subsystem or pathway that their identifiers have in BiGG, VMH, KEGG or MetaCyc, so a group may be only a fragment of its pathway.

1. Ampicilin  transport out via proton antiport TtgABC system  cytoplasmexternal (APCt5)
   Ampicillin [cytosol] + H+ [periplasm] -> Ampicillin [extracellular space] + H+ [cytosol]
   Genes: (k141_1020_123 and k141_1020_124) or (k141_1084_97 and k141_1084_98)

2. Ampicilin  transport out via proton antiport TtgABC system  periplasmexternal (APCt6)
   Ampicillin [periplasm] + H+ [periplasm] -> Ampicillin [extracellular space] + H+ [cytosol]
   Genes: (k141_1020_123 and k141_1020_124) or (k141_1084_97 and k141_1084_98)

3. Chloramphenicol extrusion (CMt2ex)
   Chloramphenicol [cytosol] + H+ [periplasm] -> Chloramphenicol [extracellular space] + H+ [cytosol]
   Genes: (k141_1020_123 and k141_1020_124) or (k141_1084_97 and k141_1084_98)

4. Chloramphenicol extrusion via ABC system (CMtexabc)
   ATP [cytosol] + Chloramphenicol [cytosol] + H2O [cytosol] -> ADP [cytosol] + Chloramphenicol [extracellular space] + H+ [cytosol] + Phosphate [cytosol]
   Genes: k141_1020_93

5. Formaldehyde extrusion pump (FALDep)
   Formaldehyde [cytosol] + H+ [periplasm] -> Formaldehyde [extracellular space] + H+ [cytosol]
   Genes: k141_1020_123 and k141_1020_124

6. Indole 3 acetic acid export  periplasm (IND3ACtpp)
   H+ [periplasm] + Indole 3 acetate [cytosol] -> H+ [cytosol] + Indole 3 acetate [periplasm]
   Genes: k141_776_34

7. Indole transport out via proton antiport  cytosolexternal (INDOLEt5)
   H+ [periplasm] + Indole [cytosol] -> H+ [cytosol] + Indole [extracellular space]
   Genes: (k141_1020_123 and k141_1020_124) or (k141_1084_97 and k141_1084_98)

8. Indole transport out via proton antiport  periplasmexternal (INDOLEt6)
   H+ [periplasm] + Indole [periplasm] -> H+ [cytosol] + Indole [extracellular space]
   Genes: (k141_1020_123 and k141_1020_124) or (k141_1084_97 and k141_1084_98)

9. M xylene  transport out via proton antiport  cytosolexternal (MXYLt5)
   H+ [periplasm] + M-Xylene [cytosol] -> H+ [cytosol] + M-Xylene [extracellular space]
   Genes: (k141_1020_123 and k141_1020_124) or (k141_1084_97 and k141_1084_98)

10. M xylene transport out via proton antiport  periplasmexternal (MXYLt6)
   H+ [periplasm] + M-Xylene [periplasm] -> H+ [cytosol] + M-Xylene [extracellular space]
   Genes: (k141_1020_123 and k141_1020_124) or (k141_1084_97 and k141_1084_98)

11. Phenylethanol extrusiont via ABC system (PEALtabc)
   ATP [cytosol] + H2O [cytosol] + Phenylethyl alcohol [cytosol] -> ADP [cytosol] + H+ [cytosol] + Phenylethyl alcohol [extracellular space] + Phosphate [cytosol]
   Genes: k141_1020_93

12. P xylene  transport out via proton antiport  cytosolexternal (PXYLt5)
   H+ [periplasm] + P-methyltoluene [cytosol] -> H+ [cytosol] + P-methyltoluene [extracellular space]
   Genes: (k141_1020_123 and k141_1020_124) or (k141_1084_97 and k141_1084_98)

13. P xylene transport out via proton antiport  periplasmexternal (PXYLt6)
   H+ [periplasm] + P-methyltoluene [periplasm] -> H+ [cytosol] + P-methyltoluene [extracellular space]
   Genes: (k141_1020_123 and k141_1020_124) or (k141_1084_97 and k141_1084_98)

14. Toluene  transport out via proton antiport  cytosolexternal (TOLt5)
   H+ [periplasm] + Toluene [cytosol] -> H+ [cytosol] + Toluene [extracellular space]
   Genes: (k141_1020_123 and k141_1020_124) or (k141_1084_97 and k141_1084_98)

15. Toluene  transport out via proton antiport  cytosolperiplasm (TOLt7)
   H+ [periplasm] + Toluene [cytosol] -> H+ [cytosol] + Toluene [periplasm]
   Genes: k141_776_225

16. Toluene transport out via proton antiport  periplasmexternal (TOLt6)
   H+ [periplasm] + Toluene [periplasm] -> H+ [cytosol] + Toluene [extracellular space]
   Genes: (k141_1020_123 and k141_1020_124) or (k141_1084_97 and k141_1084_98)

17. Tetracycline transport via TtgABC  system (TTRCYCt5)
   H+ [periplasm] + Tetracycline [cytosol] -> H+ [cytosol] + Tetracycline [extracellular space]
   Genes: (k141_1020_123 and k141_1020_124) or (k141_1084_97 and k141_1084_98)

18. Tetracycline Efflux  MSF (TTRCYCt7pp)
   H+ [periplasm] + Tetracycline [cytosol] -> H+ [cytosol] + Tetracycline [periplasm]
   Genes: k141_776_225